2702.269 (emmamglass/bacterialvaginosis_interactions): Nicotinate and nicotinamide metabolism
Organism: Gardnerella vaginalis
13 reactions and 14 genes.
The model file names no subsystems; reactions are grouped by the subsystem or pathway that their identifiers have in BiGG, VMH, KEGG or MetaCyc, so a group may be only a fragment of its pathway.
Identifiers like gvg:HMPREF0421_20594 are KEGG genes, often of other species, which seem to stand in for this genome's matching genes.

reaction | equation | compartment | EC | gene rule | PMID
Rxnbwi-19.X | ATP + NAD <=> NADP + ADP + H+ | cytosol | 2.7.1.23 | gvg:HMPREF0421_20594 | -
NAD diphosphatase | H2O + NAD => AMP + 2 H+ + Nicotinamide ribonucleotide | cytosol | 3.6.1.22, 3.6.1.9 | poc:NCTC13071_01717 | -
Nicotinamide ribonucleotide phosphohydrolase | Nicotinamide ribonucleotide + H2O <=> N-Ribosylnicotinamide + Phosphate | cytosol | 3.1.3.5 | bih:BIP78_1623 | -
N-ribosylnicotinamide ribohydrolase | H2O + N-Ribosylnicotinamide => Nicotinamide + beta-D-Ribofuranose + H+ | cytosol | 3.2.2.-, 3.2.2.1 | gvg:HMPREF0421_21146 or gvg:HMPREF0421_20900 or gvh:HMPREF9231_1032 | -
Nicotinamidase | H2O + Nicotinamide <=> Niacin + NH3 | cytosol | 3.5.1.19, 3.5.1.4 | tep:TepRe1_1603 | -
Nicotinate Phosphoribosyltransferase | PPi + Nicotinate ribonucleotide <=> PRPP + Niacin | cytosol | 2.4.2.11 | aaxa:NCTC10138_01451 or gvg:HMPREF0421_21136 | -
Nicotinamide-D-ribonucleotide amidohydrolase | H2O + Nicotinamide ribonucleotide <=> NH3 + Nicotinate ribonucleotide | cytosol | 3.5.1.42 | gvg:HMPREF0421_20869 | -
Nicotinate D-ribonucleotide phosphohydrolase | Nicotinate ribonucleotide + H2O => Nicotinate D-ribonucleoside + Phosphate | cytosol | 3.1.3.5 | bih:BIP78_1623 | -
Deamino-NAD+ nucleotidohydrolase | Deamido-NAD + H2O <=> AMP + 2 H+ + Nicotinate ribonucleotide | cytosol | 3.6.1.22, 3.6.1.9 | poc:NCTC13071_01717 | -
Atp:Nicotinamide-Nucleotide Adenylyltransferase, Nucleus | ATP + Nicotinate ribonucleotide => PPi + Deamido-NAD | cytosol | 2.7.7.1, 2.7.7.18 | mul:MUL_3692 or gvg:HMPREF0421_20862 | -
Nad(+) Synthase (Glutamine-Hydrolysing) | H2O + ATP + L-Glutamine + Deamido-NAD => NAD + PPi + AMP + L-Glutamate + 2 H+ | cytosol | 6.3.5.1 | gvg:HMPREF0421_20632 | -
Atp:Nicotinamide-Nucleotide Adenylyltransferase, Nucleus | ATP + Nicotinamide ribonucleotide <=> NAD + PPi | cytosol | 2.7.7.1, 2.7.7.18 | mul:MUL_3692 or gvg:HMPREF0421_20862 | -
2,6-dihydroxypseudooxynicotinehydrolase | 2,6-Dihydroxypseudooxynicotine + H2O <=> 4-Methylaminobutyrate + 2,6-Dihydroxypyridine + H+ | cytosol | 3.7.1.-, 3.7.1.19 | nca:Noca_0613 | -